Gut microbiome atlas model msp_0970: Fatty Acid Degradation
Organism: Collinsella bouchesdurhonensis (metagenomic species pangenome msp_0970)
8 reactions.
The model file names no subsystems; reactions are grouped by the subsystem or pathway that their identifiers have in BiGG, VMH, KEGG or MetaCyc, so a group may be only a fragment of its pathway.

1. Butanoyl-CoA:oxygen 2-oxidoreductase (rxn00872), EC 1.3.3.6, 1.3.99.2, 1.3.99.3, 1.3.99.-
   Crotonyl-CoA + FADH2 → FAD + Butyryl-CoA  (cytosol)

2. Palmitoyl-CoA:oxygen 2-oxidoreductase (rxn00946), EC 1.3.3.6, 1.3.99.3, 1.3.99.13, 1.3.99.-
   FADH2 + (2E)-Hexadecenoyl-CoA → FAD + Palmitoyl-CoA  (cytosol)

3. Octanoyl-CoA:oxygen 2-oxidoreductase (rxn02679), EC 1.3.3.6, 1.3.99.3, 1.3.99.13, 1.3.99.-
   FADH2 + (2E)-Octenoyl-CoA → FAD + Octanoyl-CoA  (cytosol)

4. Lauroyl-CoA:(acceptor) 2,3-oxidoreductase (rxn02720), EC 1.3.3.6, 1.3.99.3, 1.3.99.13, 1.3.99.-
   FADH2 + (2E)-Dodecenoyl-CoA → FAD + Lauroyl-CoA  (cytosol)

5. Tetradecanoyl-CoA:(acceptor) 2,3-oxidoreductase (rxn02803), EC 1.3.3.6, 1.3.99.3, 1.3.99.13, 1.3.99.-
   FADH2 + (2E)-Tetradecenoyl-CoA → FAD + Myristoyl-CoA  (cytosol)

6. Hexanoyl-CoA:(acceptor) 2,3-oxidoreductase (rxn03251), EC 1.3.3.6, 1.3.99.2, 1.3.99.3, 1.3.99.13, 1.3.99.-
   FADH2 + (2E)-Hexenoyl-CoA → FAD + Hexanoyl-CoA  (cytosol)

7. Decanoyl-CoA:(acceptor) 2,3-oxidoreductase (rxn03253), EC 1.3.3.6, 1.3.99.3, 1.3.99.13, 1.3.99.-
   FADH2 + (2E)-Decenoyl-CoA → FAD + Decanoyl-CoA  (cytosol)

8. primary_alcohol:NAD+ oxidoreductase (rxn05871), EC 1.1.1.1, 1.1.1.71
   NADH + H+ + RCHO → NAD + 1-Alcohol  (cytosol)